One subsystem of AGORA2 Helicobacter pylori GAM114Ai, a genome-scale metabolic model of Helicobacter pylori GAM114Ai, version 2.01: 11 reactions and 21 genes.
Reactions are grouped by the subsystem they have in other AGORA2 strains.

- Amide + H2O <=> R total + Ammonium in the cytoplasm. Amide hydrolase, encoded by HMPREF1396_RS07505.
- 2,3-bisphosphonato-D-glycerate(5-) + ATP + H+ <=> ADP + Cyclic 2,3-bisphospho-D-glycerate + phosphate in the cytoplasm. cyclic 2,3-diphosphoglycerate synthase, encoded by HMPREF1396_RS09125.
- L-arginine + Glyceraldehyde 3-phosphate <=> H+ + L-N2-(2-Carboxyethyl)arginine + phosphate in the cytoplasm. D-Glyceraldehyde 3-phosphate phosphatase, encoded by HMPREF1396_RS04455 or WP_001930730.1.
- CO2 + H2O <=> H+ + Bicarbonate in the cytoplasm. Carboxylic Acid Dissociation (EC 4.2.1.1), encoded by HMPREF1396_RS05250 or HMPREF1396_RS06155 or WP_001930867.1.
- tRNA-Containing-N7-Methylguanine + S-Adenosyl-L-homocysteine + H+ <=> tRNA-Guanine + S-Adenosyl-L-methionine in the cytoplasm. S-Adenosyl-L-Methionine:tRNA Guanine N7-Methyltransferase; (EC 2.1.1.33), encoded by WP_001930942.1 or WP_001931535.1 or WP_001931439.1 or WP_001930930.1 or WP_001931755.1 or WP_001931751.1 or WP_001930831.1.
- N-Substituted-Aminoacyl-tRNA + H2O => N-Substituted-Amino-Acid + tRNA in the cytoplasm. Aminoacyl-tRNA Aminoacylhydrolase (EC 3.1.1.29), encoded by HMPREF1396_RS06555.
- 2-Hydroxymethylnaphthalene + NAD+ <=> 2-Naphthaldehyde + H+ + NADH in the cytoplasm. alcohol:NAD+ oxidoreductase, encoded by HMPREF1396_RS02510 or HMPREF1396_RS07915.
- 1-Hydroxymethylnaphthalene + NAD+ <=> 1-Naphthaldehyde + H+ + NADH in the cytoplasm. alcohol:NAD+ oxidoreductase, encoded by HMPREF1396_RS07915 or HMPREF1396_RS02510.
- Primary alcohol + NAD+ <=> Aldehyde + H+ + NADH in the cytoplasm. primary_alcohol:NAD+ oxidoreductase, encoded by HMPREF1396_RS07915 or HMPREF1396_RS02510.
- Hydrogen peroxide + methanol => formaldehyde + 2 H2O in the cytoplasm. Peroxidase (Multiple Substrates) (EC 1.11.1.21, 1.11.1.6, 1.11.1.7), encoded by HMPREF1396_RS05675 or WP_000247392.1 or HMPREF1396_RS06925 or WP_000961638.1.
- Secondary alcohol + NAD+ <=> H+ + Ketone + NADH in the cytoplasm. Secondary_alcohol:NAD+ oxidoreductase, encoded by HMPREF1396_RS02510 or HMPREF1396_RS07915.

Subsystem: Miscellaneous